One subsystem of blankName (saracardoso/Metabolic_Models), a genome-scale metabolic model of Homo sapiens: 15 reactions and 13 genes.

reaction | equation | compartment | EC | gene rule | PMID
MAR04592 | D-xylose + H+ + NADPH => NADP+ + xylitol | cytosol | 1.1.1.21 | AKR1B1 or AKR1B10 | - Closed in the default model.
MAR04591 | NAD+ + xylitol => H+ + L-xylulose + NADH | cytosol | 1.1.1.15 | PECR or MECR | 13373783 Closed in the default model.
MAR04590 | H+ + L-xylulose + NADPH => NADP+ + xylitol | cytosol | 1.1.1.10 | DCXR | 28341, 4397414, 6821187
MAR04593 | NAD+ + xylitol => D-xylulose + H+ + NADH | cytosol | 1.1.1.9 | SORD | -
MAR08342 | H+ + L-xylulose + NADH <=> L-arabitol + NAD+ | cytosol | - | - | -
MAR08353 | 3-dehydro-L-gulonate + H+ <=> CO2 + L-xylulose | cytosol | - | - | -
MAR04595 | ADP + D-xylulose-5-phosphate + H+ => ATP + D-xylulose | cytosol | 2.7.1.17 | XYLB | - Closed in the default model.
MAR08341 | H+ + L-arabinose + NADPH => L-arabitol + NADP+ | cytosol | 1.1.1.21, 1.1.1.2 | AKR7A2 or AKR1B1 or AKR1A1 | -
MAR08344 | glucuronate + H+ + NADPH <=> L-gulonate + NADP+ | endoplasmic reticulum | - | AKR1A1 | -
MAR08352 | 3-dehydro-L-gulonate + H+ + NADH <=> L-gulonate + NAD+ | cytosol | - | CRYL1 | -
MAR06537 | glucuronate + H+ + NADPH <=> L-gulonate + NADP+ | cytosol | 1.1.1.2 | AKR1A1 | 1748675
MAR08726 | ATP + D-ribulose => ADP + H+ + ribulose-5-phosphate | cytosol | - | RBKS | - Closed in the default model.
MAR08727 | H2O + UDP-glucuronate => D-glucuronate 1-phosphate + 2 H+ + UMP | cytosol | 2.4.1.117 | ALG5 | -
MAR08728 | D-glucuronate 1-phosphate + H2O => glucuronate + Pi | cytosol | - | - | -
MAR08729 | H2O + UDP-glucuronate => glucuronate + H+ + UDP | cytosol | 4.1.1.35 | UXS1 | -

Genes: DCXR, PECR, MECR, AKR1B1, AKR1B10, SORD, XYLB, AKR7A2, AKR1A1, CRYL1, RBKS, ALG5, UXS1

Subsystem: Pentose and glucuronate interconversions